Inositol phosphate metabolism in Erysipelothrix rhusiopathiae ATCC 19414
Subsystem of Erysipelothrix_0 (cgj-tang/MAMBO_MCMC_run), a genome-scale metabolic model of Erysipelothrix rhusiopathiae ATCC 19414. It holds 5 reactions and 6 genes.
The model file names no subsystems; reactions are grouped by the subsystem or pathway that their identifiers have in BiGG, VMH, KEGG or MetaCyc, so a group may be only a fragment of its pathway.

- H2O + Inositol 1-phosphate -> Phosphate + L-Inositol in the cytosol_0. 1D myo Inositol 1 phosphate phosphohydrolase (EC 3.1.3.25), encoded by (fig|525280.3.peg.1525) or (fig|525280.3.peg.1526).
- ATP + Inositol 1,3,4-trisphosphate <-> ADP + Inositol 1,3,4,5-tetrakisphosphate in the cytosol_0. ATP:1D-myo-inositol-1,3,4-trisphosphate 5-phosphotransferase (EC 2.7.1.134, 2.7.1.159), encoded by (fig|525280.3.peg.379) or (fig|525280.3.peg.378) or (fig|525280.3.peg.372).
- ATP + Inositol 1,3,4-trisphosphate <-> ADP + Inositol 1,3,4,6-tetrakisphosphate in the cytosol_0. ATP:1D-myo-inositol-1,3,4-trisphosphate 6-phosphotransferase (EC 2.7.1.159), encoded by (fig|525280.3.peg.378) or (fig|525280.3.peg.372) or (fig|525280.3.peg.379).
- H2O + Phytate <-> Phosphate + H+ + Inositol 1,2,3,5,6-pentakisphosphate in the cytosol_0. myo inositol hexakisphosphate 4 phosphohydrolase (EC 3.1.3.26, 3.1.3.62), encoded by fig|525280.3.peg.213.
- H2O + Inositol 4-phosphate -> Phosphate + L-Inositol in the cytosol_0. 1D myo Inositol 4 phosphate phosphohydrolase (EC 3.1.3.25), encoded by (fig|525280.3.peg.1526) or (fig|525280.3.peg.1525).